Glycine, serine and threonine metabolism in [Ruminococcus] lactaris
Subsystem of 46228.0 (lanl/friendlyNets), a genome-scale metabolic model of [Ruminococcus] lactaris. It holds 19 reactions and 18 genes.
The model file names no subsystems; reactions are grouped by the subsystem or pathway that their identifiers have in BiGG, VMH, KEGG or MetaCyc, so a group may be only a fragment of its pathway.

reaction | equation | compartment | EC | gene rule | PMID
ATP:L-aspartate 4-phosphotransferase | ATP + L-Aspartate <=> 4-Phospho-L-aspartate + ADP | cytosol | 2.7.2.4 | WP_270187527.1 | -
L-Aspartate-4-semialdehyde:NADP+ oxidoreductase (phosphorylating) | NADPH + H+ + 4-Phospho-L-aspartate => NADP + Phosphate + L-Aspartate4-semialdehyde | cytosol | 1.2.1.11 | WP_005609260.1 | -
L-Homoserine:NAD+ oxidoreductase | L-Homoserine + NAD <=> NADH + H+ + L-Aspartate4-semialdehyde | cytosol | 1.1.1.3 | WP_270187570.1 or WP_005610740.1 | -
L-Homoserine:NADP+ oxidoreductase | NADP + L-Homoserine <=> NADPH + H+ + L-Aspartate4-semialdehyde | cytosol | 1.1.1.3 | WP_270187570.1 or WP_005610740.1 | -
ATP:(R)-glycerate 3-phosphotransferase | Glycerate + ATP => 3-Phosphoglycerate + ADP + H+ | cytosol | 2.7.1.31 | WP_023920713.1 | -
3-Phospho-D-glycerate:NAD+ 2-oxidoreductase | NAD + 3-Phosphoglycerate <=> 3-Phosphonooxypyruvate + NADH + H+ | cytosol | 1.1.1.95 | WP_117687538.1 or WP_005609808.1 | -
3-Phosphoserine:2-oxoglutarate aminotransferase | 2-Oxoglutarate + phosphoserine <=> L-Glutamate + 3-Phosphonooxypyruvate | cytosol | 2.6.1.52 | WP_005610174.1 | -
ATP:L-homoserine O-phosphotransferase | ATP + L-Homoserine => O-Phospho-L-homoserine + ADP + H+ | cytosol | 2.7.1.39 | WP_023920738.1 | -
O-phospho-L-homoserine phosphate-lyase (adding water;L-threonine-forming) | H2O + O-Phospho-L-homoserine => Phosphate + L-Threonine | cytosol | 4.2.3.1, 4.2.99.2 | WP_117687973.1 | -
L-threonine ammonia-lyase (2-oxobutanoate-forming) | L-Threonine => 2-Oxobutyrate + NH3 | cytosol | 4.3.1.19 | WP_005611885.1 | -
L-threonine acetaldehyde-lyase (glycine-forming) | L-Threonine <=> Glycine + Acetaldehyde | cytosol | 4.1.2.5 | WP_023922265.1 | -
5,10-Methylenetetrahydrofolate:glycine hydroxymethyltransferase | H2O + Glycine + 5-10-Methylenetetrahydrofolate <=> Tetrahydrofolate + L-Serine | cytosol | 2.1.2.1 | WP_005609544.1 | -
L-serine ammonia-lyase | L-Serine => Pyruvate + NH3 | cytosol | 4.2.1.13, 4.3.1.17, 4.3.1.19 | (WP_005610490.1 and WP_005610491.1) or WP_005611885.1 | -
L-serine hydro-lyase [adding 1-C-(indol-3-yl)glycerol 3-phosphate; L-tryptophan and glyceraldehyde-3-phosphate-forming] | L-Serine + Indoleglycerol phosphate => H2O + L-Tryptophan + Glyceraldehyde3-phosphate | cytosol | 4.2.1.20 | WP_270188109.1 and WP_270188108.1 | -
L-serine hydro-lyase (adding homocysteine; L-cystathionine-forming) | L-Serine + Homocysteine => H2O + (2R)-2-azaniumyl-4-{[(2R)-2-azaniumyl-2-carboxylatoethyl]sulfanyl}butanoate | cytosol | 4.2.1.22 | - | -
L-Allothreonine acetaldehyde-lyase | L-Allothreonine <=> Glycine + Acetaldehyde | cytosol | 4.1.2.48, 4.1.2.49, 4.1.2.5 | WP_023922265.1 | -
Succinyl-CoA:glycine C-succinyl-transferase(decarboxylating) | Glycine + H+ + Succinyl-CoA => CoA + CO2 + 5-Aminolevulinate | cytosol | 2.3.1.37 | - | -
O-phospho-L-serine phosphohydrolase | phosphoserine + H2O => Phosphate + L-Serine | cytosol | 3.1.3.3 | WP_023920738.1 | -
choline dehydrogenase | NAD + Choline <=> Betaine aldehyde + NADH + H+ | cytosol | 1.1.1.1 | WP_023921935.1 | -